One subsystem of . (ModelSEED/MicrobiomeNotebooks), a genome-scale metabolic model of Clostridiales bacterium: 3 reactions and 3 genes.
The model file names no subsystems; reactions are grouped by the subsystem or pathway that their identifiers have in BiGG, VMH, KEGG or MetaCyc, so a group may be only a fragment of its pathway.

1. UDP-N-acetylmuramate:L-alanine ligase (ADP-forming), EC 6.3.2.8
   ATP + L-Alanine + UDP-MurNAc -> ADP + Phosphate + H+ + UDP-N-acetylmuramoyl-L-alanine  (cytosol)
   Genes: OLODHC_15160

2. UDP-N-acetylmuramoyl-L-alanine:D-glutamate ligase(ADP-forming), EC 6.3.2.9
   ATP + D-Glutamate + UDP-N-acetylmuramoyl-L-alanine -> ADP + Phosphate + H+ + UDP-N-acetylmuramoyl-L-alanyl-D-glutamate  (cytosol)
   Genes: OLODHC_06120

3. glutamate racemase, EC 5.1.1.3
   L-Glutamate <-> D-Glutamate  (cytosol)
   Genes: OLODHC_02265

Subsystem: D-Glutamine and D-glutamate metabolism